Ascorbate and aldarate metabolism in Lactiplantibacillus plantarum WCFS1
Subsystem of model_lp7 (SystemsBioinformatics/pub-data), a genome-scale metabolic model of Lactiplantibacillus plantarum WCFS1. It holds 3 reactions.

1. R03186 (2Monodehydroascorbate<=>Dehydroascorbate+Ascorbate)
   2 Monodehydroascorbate <=> Dehydroascorbate + Ascorbate  (C 00001)

2. R07679 (Ascorbate+2Ferricytochromec<=>Dehydroascorbate+2Ferrocytochromec+2H+)
   Ascorbate + 2 Ferricytochrome c <=> Dehydroascorbate + 2 Ferrocytochrome c + 2 H+  (C 00001)

3. R00647 (Ascorbate<=>L-xylo-Hexulonolactone)
   Ascorbate <=> L-xylo-Hexulonolactone  (C 00001)